SRR9220259.asm1 (Gibbons-Lab/2021_microbiome_course_data): Fructose and mannose metabolism
Organism: an organism or community that the file does not name
8 reactions and 14 genes.
The model file names no subsystems; reactions are grouped by the subsystem or pathway that their identifiers have in BiGG, VMH, KEGG or MetaCyc, so a group may be only a fragment of its pathway.

reaction | equation | compartment | EC | gene rule | PMID
A6PAG | ATP + D-Galactose → ADP + D-Galactose 6-phosphate + H+ | cytosol | - | k141_195_25 | -
CD6P | CTP + D-Fructose 6-phosphate → CDP + D-Fructose 1,6-bisphosphate + H+ | cytosol | - | k141_7_18 | -
D Fructose 1 phosphate D glyceraldehyde 3 phosphate lyase | D-Fructose 1-phosphate ⇌ Dihydroxyacetone phosphate + D-Glyceraldehyde | cytosol | 4.1.2.13 | k141_111_13 or k141_218_3 or k141_256_7 or k141_80_41 | -
ID6P | D-Fructose 6-phosphate + ITP → D-Fructose 1,6-bisphosphate + H+ + IDP | cytosol | - | k141_7_18 | -
Mannose 1 phosphate guanylyltransferase | GTP + H+ + D-Mannose 1-phosphate → GDP-D-mannose + Diphosphate | cytosol | 2.7.7.13 | k141_124_89 or k141_169_43 or k141_169_53 | -
L-rhamnose transport via proton symport | H+ [extracellular space] + L-Rhamnose [extracellular space] → H+ [cytosol] + L-Rhamnose [cytosol] | several | - | k141_41_83 | -
D sorbitol dehydrogenase  D fructose producing | NAD+ + D-Sorbitol → D-Fructose + H+ + NADH | cytosol | 1.1.1.14, 1.1.1.15 | k141_14_13 or k141_256_47 or k141_41_82 or k141_41_84 | -
UTP:D-fructose-6-phosphate 1-phosphotransferase EC:2.7.1.11 | D-Fructose 6-phosphate + UTP → D-Fructose 1,6-bisphosphate + H+ + UDP | cytosol | - | k141_7_18 | -

Genes: k141_195_25, k141_7_18, k141_111_13, k141_218_3, k141_256_7, k141_80_41, k141_124_89, k141_169_43, k141_169_53, k141_41_83, k141_14_13, k141_256_47, k141_41_82, k141_41_84